One subsystem of 568814.3 (emmamglass/PATHGENN), a genome-scale metabolic model of Streptococcus suis BM407: 10 reactions and 3 genes.
The model file names no subsystems; reactions are grouped by the subsystem or pathway that their identifiers have in BiGG, VMH, KEGG or MetaCyc, so a group may be only a fragment of its pathway.
Identifiers like ssb:SSUBM407_1115 are KEGG genes, often of other species, which seem to stand in for this genome's matching genes.

1. Valine Transaminase, EC 2.6.1.42, 2.6.1.6
   L-Valine + 2-Oxoglutarate <-> 3-Methyl-2-oxobutanoate + L-Glutamate  (cytosol)
   Genes: ssb:SSUBM407_1115

2. Isoleucine Transaminase, EC 2.6.1.42
   L-Isoleucine + 2-Oxoglutarate <-> 3MOP + L-Glutamate  (cytosol)
   Genes: ssb:SSUBM407_1115

3. BRANCHED-CHAINAMINOTRANSFERLEU-RXN, EC 2.6.1.42, 2.6.1.6, 2.6.1.67
   L-Leucine + 2-Oxoglutarate <-> 4MOP + L-Glutamate  (cytosol)
   Genes: ssb:SSUBM407_1115

4. 3-methyl-2-oxobutanoate dehydrogenase, 4-Methyl-2-oxopentanoate transforming, EC 1.2.4.4
   TPP + H+ + 4MOP <-> 3-Methyl-1-hydroxybutyl-TPP + CO2  (cytosol)
   Genes: vbs:EGM51_15505

5. 3-methyl-2-oxobutanoate dehydrogenase, 3-Methyl-2-oxopentanoate transforming, EC 1.2.4.4
   TPP + H+ + 3MOP <-> 2-Methyl-1-hydroxybutyl-TPP + CO2  (cytosol)
   Genes: vbs:EGM51_15505

6. 3-methyl-2-oxobutanoate dehydrogenase, EC 1.2.4.4
   TPP + H+ + 3-Methyl-2-oxobutanoate <-> CO2 + 2-Methyl-1-hydroxypropyl-TPP  (cytosol)
   Genes: vbs:EGM51_15505

7. 3-methyl-2-oxobutanoate dehydrogenase, 2-Methyl-1-hydroxypropyl-ThPP transforming, EC 1.2.4.4
   2-Methyl-1-hydroxypropyl-TPP + Lipoamide <-> TPP + S-(2-Methylpropionyl)-dihydrolipoamide  (cytosol)
   Genes: vbs:EGM51_15505

8. (S)-3-Hydroxyisobutyryl-CoA hydro-lyase, EC 4.2.1.17
   Methacrylyl-CoA + H2O <-> (S)-3-Hydroxyisobutyryl-CoA  (cytosol)
   Genes: dex:HWD60_13890

9. Enoyl-Coa Hydratase, 3-Hydroxyisovaleryl-Coa Forming, EC 4.2.1.17
   Dimethylacryloyl-CoA + H2O <-> 3-Hydroxyisovaleryl-CoA  (cytosol)
   Genes: dex:HWD60_13890

10. Unsaturated Acyl-Coa Hydratase, EC 4.2.1.17
   2-methyl-3-hydroxy-butyryl-CoA <-> Tiglyl-CoA + H2O  (cytosol)
   Genes: dex:HWD60_13890

Subsystem: Valine, leucine and isoleucine degradation